TETRAHYDROBIOPTERIN METABOLISM in Phascolarctobacterium succinatutens YIT 12067
Subsystem of Phascolarctobacterium succinatutens YIT 12067 (petemeng/metagenomics-best-practices), a genome-scale metabolic model of Phascolarctobacterium succinatutens YIT 12067. It holds 3 reactions and 1 gene.
The model file names no subsystems; reactions are grouped by the subsystem or pathway that their identifiers have in BiGG, VMH, KEGG or MetaCyc, so a group may be only a fragment of its pathway.

1. GTP 7, 8-8, 9-Dihydrolase (r0120), EC 3.5.4.16
   GTP + H2O -> Formamidopyrimidine nucleoside triphosphate  (cytosol)
   Genes: 626939.3.peg.673

2. 2-Amino-4-Hydroxy-6- (Erythro-1, 2, 3-Trihydroxypropyl) Dihydropteridine Triphosphate 7, 8-8, 9-Dihydrolase (r0708), EC 3.5.4.16
   7,8-dihydroneopterin 3-triphosphate(4-) + H2O -> 2,5-Diamino-6-(5-triphosphoryl-3,4-trihydroxy-2-oxopentyl)- amino-4-oxopyrimidine  (cytosol)
   Genes: 626939.3.peg.673

3. GTP 7, 8-8, 9-Dihydrolase (r0777), EC 3.5.4.16
   2,5-Diaminopyrimidine nucleoside triphosphate -> 2,5-Diamino-6-(5-triphosphoryl-3,4-trihydroxy-2-oxopentyl)- amino-4-oxopyrimidine  (cytosol)
   Genes: 626939.3.peg.673